One subsystem of KBase model GCF_001887595.1, a genome-scale metabolic model of Luteibacter rhizovicinus DSM 16549: 16 reactions and 19 genes.
The model file names no subsystems; reactions are grouped by the subsystem or pathway that their identifiers have in BiGG, VMH, KEGG or MetaCyc, so a group may be only a fragment of its pathway.

1. 5-Amino-2-oxopentanoate:2-oxoglutarate aminotransferase, EC 2.6.1.9
   2-Oxoglutarate + L-histidinol-phosphate <-> L-Glutamate + imidazole acetol-phosphate  (cytosol)
   Genes: BJI69_RS14050 and BJI69_RS14180

2. N-Formyl-L-glutamate amidohydrolase, EC 3.5.1.68
   H2O + N-Formyl-L-glutamate <-> L-Glutamate + Formate  (cytosol)
   Genes: BJI69_RS00895

3. 1-(5-phospho-D-ribosyl)-ATP:diphosphate phospho-alpha-D-ribosyl-transferase, EC 2.4.2.17
   ATP + PRPP -> PPi + H+ + Phosphoribosyl-ATP  (cytosol)
   Genes: BJI69_RS14040

4. Phosphoribosyl-ATP pyrophosphohydrolase, EC 3.6.1.31
   H2O + Phosphoribosyl-ATP -> PPi + 2 H+ + Phosphoribosyl-AMP  (cytosol)
   Genes: BJI69_RS14075

5. 1-(5-phospho-D-ribosyl)-AMP 1,6-hydrolase, EC 3.5.4.19
   H2O + Phosphoribosyl-AMP <-> phosphoribosylformiminoaicar-phosphate  (cytosol)
   Genes: BJI69_RS14075

6. N-(5'-Phospho-D-ribosylformimino)-5-amino-1- (5''-phospho-D-ribosyl)-4-imidazolecarboxamide ketol-isomerase, EC 5.3.1.16
   H+ + phosphoribosylformiminoaicar-phosphate <-> phosphoribulosylformimino-AICAR-phosphate  (cytosol)
   Genes: BJI69_RS14065

7. Imidazole-glycerol-3-phosphate synthase, EC 2.4.2.-, 4.1.3.-, 4.3.2.10
   L-Glutamine + phosphoribulosylformimino-AICAR-phosphate -> L-Glutamate + 2 H+ + D-erythro-imidazol-glycerol-phosphate + AICAR  (cytosol)
   Genes: BJI69_RS14060 and BJI69_RS14070

8. D-erythro-1-(Imidazol-4-yl)glycerol 3-phosphate hydro-lyase, EC 4.2.1.19
   D-erythro-imidazol-glycerol-phosphate -> H2O + imidazole acetol-phosphate  (cytosol)
   Genes: BJI69_RS14055

9. L-Histidinol-phosphate phosphohydrolase, EC 3.1.3.15
   H2O + L-histidinol-phosphate -> Phosphate + L-Histidinol  (cytosol)
   Genes: (BJI69_RS02900 and BJI69_RS15490) or BJI69_RS14055

10. L-Histidinol:NAD+ oxidoreductase, EC 1.1.1.23
   NAD + L-Histidinol <-> NADH + H+ + L-Histidinal  (cytosol)
   Genes: BJI69_RS14045

11. L-Histidinal:NAD+ oxidoreductase, EC 1.1.1.23
   H2O + NAD + L-Histidinal -> NADH + 2 H+ + L-Histidine  (cytosol)
   Genes: BJI69_RS14045

12. L-histidine ammonia-lyase (urocanate-forming), EC 4.3.1.3
   L-Histidine -> NH3 + Urocanate  (cytosol)
   Genes: BJI69_RS14025

13. 4,5-Dihydro-4-oxo-5-imidazolepropanoate hydro-lyase, EC 4.2.1.49
   H+ + 4-Imidazolone-5-propanoate <-> H2O + Urocanate  (cytosol)
   Genes: BJI69_RS13000

14. 4-imidazolone-5-propanoate amidohydrolase, EC 3.5.2.7
   H2O + H+ + 4-Imidazolone-5-propanoate -> N-Formimino-L-glutamate  (cytosol)
   Genes: BJI69_RS15605

15. N-Formimino-L-glutamate iminohydrolase, EC 3.5.3.13
   H2O + N-Formimino-L-glutamate <-> NH3 + N-Formyl-L-glutamate  (cytosol)
   Genes: BJI69_RS15620

16. Imidazole acetaldehyde:NAD+ oxidoreductase, EC 1.2.1.3
   H2O + NAD + Imidazole acetaldehyde -> NADH + 2 H+ + 4-Imidazoleacetate  (cytosol)
   Genes: BJI69_RS05265 and BJI69_RS13780 and BJI69_RS01035

Subsystem: Histidine metabolism